Pathway: Biosynthesis of amino acids - Enterobacter hormaechei CAV1176
KEGG pathway ehm01230
Organism: Enterobacter hormaechei CAV1176 (Prokaryotes > Bacteria > Enterobacteria > Enterobacter)
The steps and any description are KEGG's general ones. This genome's genes are matched to them by orthology.
Class: Pathway map

[Valine/isoleucine biosynthesis, pyruvate => valine / 2-oxobutanoate => isoleucine (module M00019, complete in this genome)]
(1) Pyruvate => (S)-2-Acetolactate. (S)-2-Acetolactate + CO2 <=> 2 Pyruvate (R00226, EC 2.2.1.6). Catalysed by acetolactate synthase I/II/III large subunit: AB284_02080, AB284_02760, AB284_07155, AB284_19365, AB284_21360; acetolactate synthase I/III small subunit: AB284_02075, ilvH (AB284_21355); acetolactate synthase II small subunit: ilvM (AB284_02765).
(2) (S)-2-Acetolactate <=> 3-Hydroxy-3-methyl-2-oxobutanoic acid (R05071, EC 1.1.1.86). Catalysed by ketol-acid reductoisomerase: AB284_02790.
(3) 3-Hydroxy-3-methyl-2-oxobutanoic acid => (R)-2,3-Dihydroxy-3-methylbutanoate. (R)-2,3-Dihydroxy-3-methylbutanoate + NADP+ <=> 3-Hydroxy-3-methyl-2-oxobutanoic acid + NADPH + H+ (R04440, EC 1.1.1.86). Catalysed by ketol-acid reductoisomerase: AB284_02790.
  Alternative to steps 2-3: (S)-2-Acetolactate => (R)-2,3-Dihydroxy-3-methylbutanoate. (R)-2,3-Dihydroxy-3-methylbutanoate + NADP+ <=> (S)-2-Acetolactate + NADPH + H+ (R04439, EC 1.1.1.86). Catalysed by ketol-acid reductoisomerase: AB284_02790.
(4) (R)-2,3-Dihydroxy-3-methylbutanoate => 3-Methyl-2-oxobutanoic acid. (R)-2,3-Dihydroxy-3-methylbutanoate <=> 3-Methyl-2-oxobutanoic acid + H2O (R04441, EC 4.2.1.9). Catalysed by dihydroxy-acid dehydratase: AB284_02775.
(5) 3-Methyl-2-oxobutanoic acid <=> L-Valine. L-Valine + 2-Oxoglutarate <=> 3-Methyl-2-oxobutanoic acid + L-Glutamate (R01214, EC 2.6.1.42). Catalysed by branched-chain amino acid aminotransferase: AB284_02770.
(6) New starting compound: 2-Oxobutanoate => (S)-2-Aceto-2-hydroxybutanoate. Pyruvate + 2-Oxobutanoate <=> (S)-2-Aceto-2-hydroxybutanoate + CO2 (R08648, EC 2.2.1.6). Catalysed by acetolactate synthase I/II/III large subunit: AB284_02080, AB284_02760, AB284_07155, AB284_19365, AB284_21360; acetolactate synthase I/III small subunit: AB284_02075, ilvH; acetolactate synthase II small subunit: ilvM.
(7) (S)-2-Aceto-2-hydroxybutanoate <=> (R)-3-Hydroxy-3-methyl-2-oxopentanoate (R05069, EC 1.1.1.86). Catalysed by ketol-acid reductoisomerase: AB284_02790.
(8) (R)-3-Hydroxy-3-methyl-2-oxopentanoate => (R)-2,3-Dihydroxy-3-methylpentanoate. (R)-2,3-Dihydroxy-3-methylpentanoate + NADP+ <=> (R)-3-Hydroxy-3-methyl-2-oxopentanoate + NADPH + H+ (R05068, EC 1.1.1.86). Catalysed by ketol-acid reductoisomerase: AB284_02790.
(9) (R)-2,3-Dihydroxy-3-methylpentanoate => (S)-3-Methyl-2-oxopentanoic acid. (R)-2,3-Dihydroxy-3-methylpentanoate <=> (S)-3-Methyl-2-oxopentanoic acid + H2O (R05070, EC 4.2.1.9). Catalysed by dihydroxy-acid dehydratase: AB284_02775.
(10) (S)-3-Methyl-2-oxopentanoic acid <=> L-Isoleucine. L-Isoleucine + 2-Oxoglutarate <=> (S)-3-Methyl-2-oxopentanoic acid + L-Glutamate (R02199, EC 2.6.1.42). Catalysed by branched-chain amino acid aminotransferase: AB284_02770.

[Lysine biosynthesis, succinyl-DAP pathway, aspartate => lysine (module M00016, complete in this genome)]
(1) L-Aspartate => 4-Phospho-L-aspartate. ATP + L-Aspartate <=> ADP + 4-Phospho-L-aspartate (R00480, EC 2.7.2.4). Catalysed by aspartate kinase: AB284_23960; bifunctional aspartokinase / homoserine dehydrogenase 1: thrA (AB284_21680); bifunctional aspartokinase / homoserine dehydrogenase 2: metL (AB284_04855).
(2) 4-Phospho-L-aspartate => L-Aspartate 4-semialdehyde. L-Aspartate 4-semialdehyde + Orthophosphate + NADP+ <=> 4-Phospho-L-aspartate + NADPH + H+ (R02291, EC 1.2.1.11). Catalysed by aspartate-semialdehyde dehydrogenase: AB284_03715.
(3) L-Aspartate 4-semialdehyde => (2S,4S)-4-Hydroxy-2,3,4,5-tetrahydrodipicolinate. L-Aspartate 4-semialdehyde + Pyruvate <=> (2S,4S)-4-Hydroxy-2,3,4,5-tetrahydrodipicolinate + H2O (R10147, EC 4.3.3.7). Catalysed by 4-hydroxy-tetrahydrodipicolinate synthase: AB284_09425.
(4) (2S,4S)-4-Hydroxy-2,3,4,5-tetrahydrodipicolinate => 2,3,4,5-Tetrahydrodipicolinate. 2,3,4,5-Tetrahydrodipicolinate + NAD+ + H2O <=> (2S,4S)-4-Hydroxy-2,3,4,5-tetrahydrodipicolinate + NADH + H+ (R04198, EC 1.17.1.8). Catalysed by 4-hydroxy-tetrahydrodipicolinate reductase: AB284_21535. Alternatively: 2,3,4,5-Tetrahydrodipicolinate + NADP+ + H2O <=> (2S,4S)-4-Hydroxy-2,3,4,5-tetrahydrodipicolinate + NADPH + H+ (R04199, EC 1.17.1.8). Catalysed by 4-hydroxy-tetrahydrodipicolinate reductase: AB284_21535.
(5) 2,3,4,5-Tetrahydrodipicolinate => N-Succinyl-2-L-amino-6-oxoheptanedioate. Succinyl-CoA + 2,3,4,5-Tetrahydrodipicolinate + H2O <=> CoA + N-Succinyl-2-L-amino-6-oxoheptanedioate (R04365, EC 2.3.1.117). Catalysed by 2,3,4,5-tetrahydropyridine-2,6-dicarboxylate N-succinyltransferase: dapD (AB284_20905).
(6) N-Succinyl-2-L-amino-6-oxoheptanedioate => N-Succinyl-LL-2,6-diaminoheptanedioate. N-Succinyl-LL-2,6-diaminoheptanedioate + 2-Oxoglutarate <=> N-Succinyl-2-L-amino-6-oxoheptanedioate + L-Glutamate (R04475, EC 2.6.1.17). Catalysed by acetylornithine/N-succinyldiaminopimelate aminotransferase: argD (AB284_03985).
(7) N-Succinyl-LL-2,6-diaminoheptanedioate => LL-2,6-Diaminoheptanedioate. N-Succinyl-LL-2,6-diaminoheptanedioate + H2O <=> Succinate + LL-2,6-Diaminoheptanedioate (R02734, EC 3.5.1.18). Catalysed by succinyl-diaminopimelate desuccinylase: AB284_09460.
(8) LL-2,6-Diaminoheptanedioate <=> meso-2,6-Diaminoheptanedioate (R02735, EC 5.1.1.7). Catalysed by diaminopimelate epimerase: dapF (AB284_01165).
(9) meso-2,6-Diaminoheptanedioate => L-Lysine. meso-2,6-Diaminoheptanedioate <=> L-Lysine + CO2 (R00451, EC 4.1.1.20). Catalysed by diaminopimelate decarboxylase: AB284_07575.

[Methionine biosynthesis, aspartate => homoserine => methionine (module M00017, complete in this genome)]
(1) L-Aspartate => 4-Phospho-L-aspartate. Reaction R00480 (AB284_23960, thrA, metL), as in step 1 of module M00016.
(2) 4-Phospho-L-aspartate => L-Aspartate 4-semialdehyde. Reaction R02291 (AB284_03715), as in step 2 of module M00016.
(3) L-Aspartate 4-semialdehyde => L-Homoserine. L-Homoserine + NAD+ <=> L-Aspartate 4-semialdehyde + NADH + H+ (R01773, EC 1.1.1.3). Catalysed by bifunctional aspartokinase / homoserine dehydrogenase 1: thrA; bifunctional aspartokinase / homoserine dehydrogenase 2: metL. Alternatively: L-Homoserine + NADP+ <=> L-Aspartate 4-semialdehyde + NADPH + H+ (R01775, EC 1.1.1.3). Catalysed by bifunctional aspartokinase / homoserine dehydrogenase 1: thrA; bifunctional aspartokinase / homoserine dehydrogenase 2: metL.
(4) L-Homoserine => O-Succinyl-L-homoserine. Succinyl-CoA + L-Homoserine <=> CoA + O-Succinyl-L-homoserine (R01777, EC 2.3.1.46). Catalysed by homoserine O-succinyltransferase/O-acetyltransferase: AB284_24020.
(5) O-Succinyl-L-homoserine => L-Cystathionine. O-Succinyl-L-homoserine + L-Cysteine <=> L-Cystathionine + Succinate (R03260, EC 2.5.1.48). Catalysed by cystathionine gamma-synthase: AB284_04850.
(6) From the product of step 3: L-Homoserine => O-Phospho-L-homoserine. ATP + L-Homoserine <=> ADP + O-Phospho-L-homoserine (R01771, EC 2.7.1.39). Catalysed by homoserine kinase: AB284_21675.
(7) O-Phospho-L-homoserine => L-Cystathionine. Reaction R13363. No gene is listed for this step.
(8) L-Cystathionine => L-Homocysteine. L-Cystathionine + H2O <=> L-Homocysteine + Ammonia + Pyruvate (R01286, EC 4.4.1.13). Catalysed by cysteine-S-conjugate beta-lyase: AB284_06685; cysteine-S-conjugate beta-lyase: AB284_05615, AB284_15310.
(9) L-Homocysteine => L-Methionine. 5-Methyltetrahydrofolate + L-Homocysteine <=> Tetrahydrofolate + L-Methionine (R00946, EC 2.1.1.13). Catalysed by 5-methyltetrahydrofolate--homocysteine methyltransferase: metH (AB284_23995). Alternatively: 5-Methyltetrahydropteroyltri-L-glutamate + L-Homocysteine <=> Tetrahydropteroyltri-L-glutamate + L-Methionine (R04405, EC 2.1.1.14). Catalysed by 5-methyltetrahydropteroyltriglutamate--homocysteine methyltransferase: AB284_01085, AB284_14620.

[Histidine biosynthesis, PRPP => histidine (module M00026, complete in this genome)]
(1) 5-Phospho-alpha-D-ribose 1-diphosphate => 1-(5-Phospho-D-ribosyl)-ATP. 1-(5-Phospho-D-ribosyl)-ATP + Diphosphate <=> ATP + 5-Phospho-alpha-D-ribose 1-diphosphate (R01071, EC 2.4.2.17). Catalysed by ATP phosphoribosyltransferase: hisG (AB284_11080).
(2) 1-(5-Phospho-D-ribosyl)-ATP => Phosphoribosyl-AMP. 1-(5-Phospho-D-ribosyl)-ATP + H2O <=> Phosphoribosyl-AMP + Diphosphate (R04035, EC 3.6.1.31). Catalysed by phosphoribosyl-AMP cyclohydrolase / phosphoribosyl-ATP pyrophosphohydrolase: AB284_11045.
(3) Phosphoribosyl-AMP => 5-(5-Phospho-D-ribosylaminoformimino)-1-(5-phosphoribosyl)-imidazole-4-carboxamide. Phosphoribosyl-AMP + H2O <=> 5-(5-Phospho-D-ribosylaminoformimino)-1-(5-phosphoribosyl)-imidazole-4-carboxamide (R04037, EC 3.5.4.19). Catalysed by phosphoribosyl-AMP cyclohydrolase / phosphoribosyl-ATP pyrophosphohydrolase: AB284_11045.
(4) 5-(5-Phospho-D-ribosylaminoformimino)-1-(5-phosphoribosyl)-imidazole-4-carboxamide <=> N-(5'-Phospho-D-1'-ribulosylformimino)-5-amino-1-(5''-phospho-D-ribosyl)-4-imidazolecarboxamide (R04640, EC 5.3.1.16). Catalysed by phosphoribosylformimino-5-aminoimidazole carboxamide ribotide isomerase: AB284_11055.
(5) N-(5'-Phospho-D-1'-ribulosylformimino)-5-amino-1-(5''-phospho-D-ribosyl)-4-imidazolecarboxamide => D-erythro-1-(Imidazol-4-yl)glycerol 3-phosphate. N-(5'-Phospho-D-1'-ribulosylformimino)-5-amino-1-(5''-phospho-D-ribosyl)-4-imidazolecarboxamide + L-Glutamine <=> D-erythro-1-(Imidazol-4-yl)glycerol 3-phosphate + 1-(5'-Phosphoribosyl)-5-amino-4-imidazolecarboxamide + L-Glutamate (R04558, EC 4.3.2.10). Catalysed by imidazole glycerol-phosphate synthase subunit HisF: AB284_11050; imidazole glycerol-phosphate synthase subunit HisH: hisH (AB284_11060).
(6) D-erythro-1-(Imidazol-4-yl)glycerol 3-phosphate => 3-(Imidazol-4-yl)-2-oxopropyl phosphate. D-erythro-1-(Imidazol-4-yl)glycerol 3-phosphate <=> 3-(Imidazol-4-yl)-2-oxopropyl phosphate + H2O (R03457, EC 4.2.1.19). Catalysed by imidazoleglycerol-phosphate dehydratase / histidinol-phosphatase: AB284_11065.
(7) 3-(Imidazol-4-yl)-2-oxopropyl phosphate => L-Histidinol phosphate. L-Histidinol phosphate + 2-Oxoglutarate <=> 3-(Imidazol-4-yl)-2-oxopropyl phosphate + L-Glutamate (R03243, EC 2.6.1.9). Catalysed by histidinol-phosphate aminotransferase: AB284_11070.
(8) L-Histidinol phosphate => L-Histidinol. L-Histidinol phosphate + H2O <=> L-Histidinol + Orthophosphate (R03013, EC 3.1.3.15). Catalysed by imidazoleglycerol-phosphate dehydratase / histidinol-phosphatase: AB284_11065.
(9) L-Histidinol => L-Histidinal. L-Histidinol + NAD+ <=> L-Histidinal + NADH + H+ (R03012, EC 1.1.1.23). Catalysed by histidinol dehydrogenase: hisD (AB284_11075).
(10) L-Histidinal => L-Histidine. L-Histidinal + H2O + NAD+ <=> L-Histidine + NADH + H+ (R01163, EC 1.1.1.23). Catalysed by histidinol dehydrogenase: hisD.

[Shikimate pathway, phosphoenolpyruvate + erythrose-4P => chorismate (module M00022, complete in this genome)]
(1) Phosphoenolpyruvate + D-Erythrose 4-phosphate => 2-Dehydro-3-deoxy-D-arabino-heptonate 7-phosphate. Phosphoenolpyruvate + D-Erythrose 4-phosphate + H2O <=> 2-Dehydro-3-deoxy-D-arabino-heptonate 7-phosphate + Orthophosphate (R01826, EC 2.5.1.54). Catalysed by 3-deoxy-7-phosphoheptulonate synthase: AB284_08685, AB284_15790, AB284_18470.
(2) 2-Dehydro-3-deoxy-D-arabino-heptonate 7-phosphate => 3-Dehydroquinate. 2-Dehydro-3-deoxy-D-arabino-heptonate 7-phosphate <=> 3-Dehydroquinate + Orthophosphate (R03083, EC 4.2.3.4). Catalysed by 3-dehydroquinate synthase: aroB (AB284_03915).
(3) 3-Dehydroquinate => 3-Dehydroshikimate. 3-Dehydroquinate <=> 3-Dehydroshikimate + H2O (R03084, EC 4.2.1.10). Catalysed by 3-dehydroquinate dehydratase II: AB284_05040.
(4) 3-Dehydroshikimate => Shikimate. Shikimate + NADP+ <=> 3-Dehydroshikimate + NADPH + H+ (R02413, EC 1.1.1.25). Catalysed by shikimate dehydrogenase: AB284_04360.
(5) Shikimate => Shikimate 3-phosphate. ATP + Shikimate <=> ADP + Shikimate 3-phosphate (R02412, EC 2.7.1.71). Catalysed by shikimate kinase: aroK (AB284_03910), AB284_20285.
(6) Shikimate 3-phosphate => 5-O-(1-Carboxyvinyl)-3-phosphoshikimate. Phosphoenolpyruvate + Shikimate 3-phosphate <=> Orthophosphate + 5-O-(1-Carboxyvinyl)-3-phosphoshikimate (R03460, EC 2.5.1.19). Catalysed by 3-phosphoshikimate 1-carboxyvinyltransferase: AB284_17490.
(7) 5-O-(1-Carboxyvinyl)-3-phosphoshikimate => Chorismate. 5-O-(1-Carboxyvinyl)-3-phosphoshikimate <=> Chorismate + Orthophosphate (R01714, EC 4.2.3.5). Catalysed by chorismate synthase: AB284_09835.

[Tryptophan biosynthesis, chorismate => tryptophan (module M00023, complete in this genome)]
(1) Chorismate => Anthranilate. Chorismate + Ammonia <=> Anthranilate + Pyruvate + H2O (R00985, EC 4.1.3.27). Catalysed by anthranilate synthase component I: AB284_13030; anthranilate synthase/phosphoribosyltransferase: AB284_13025. Alternatively: Chorismate + L-Glutamine <=> Anthranilate + Pyruvate + L-Glutamate (R00986, EC 4.1.3.27). Catalysed by anthranilate synthase component I: AB284_13030; anthranilate synthase/phosphoribosyltransferase: AB284_13025.
(2) Anthranilate => N-(5-Phospho-D-ribosyl)anthranilate. N-(5-Phospho-D-ribosyl)anthranilate + Diphosphate <=> Anthranilate + 5-Phospho-alpha-D-ribose 1-diphosphate (R01073, EC 2.4.2.18). Catalysed by anthranilate synthase/phosphoribosyltransferase: AB284_13025.
(3) N-(5-Phospho-D-ribosyl)anthranilate <=> 1-(2-Carboxyphenylamino)-1-deoxy-D-ribulose 5-phosphate (R03509, EC 5.3.1.24). Catalysed by indole-3-glycerol phosphate synthase / phosphoribosylanthranilate isomerase: AB284_13020.
(4) 1-(2-Carboxyphenylamino)-1-deoxy-D-ribulose 5-phosphate => Indoleglycerol phosphate. 1-(2-Carboxyphenylamino)-1-deoxy-D-ribulose 5-phosphate <=> Indoleglycerol phosphate + CO2 + H2O (R03508, EC 4.1.1.48). Catalysed by indole-3-glycerol phosphate synthase / phosphoribosylanthranilate isomerase: AB284_13020.
(5) Indoleglycerol phosphate => L-Tryptophan. L-Serine + Indoleglycerol phosphate <=> L-Tryptophan + D-Glyceraldehyde 3-phosphate + H2O (R02722, EC 4.2.1.20). Catalysed by tryptophan synthase alpha chain: AB284_13010; tryptophan synthase beta chain: AB284_13015.

[Glycolysis, core module involving three-carbon compounds (module M00002, complete in this genome)]
(1) Glycerone phosphate <=> D-Glyceraldehyde 3-phosphate. D-Glyceraldehyde 3-phosphate <=> Glycerone phosphate (R01015, EC 5.3.1.1). Catalysed by triosephosphate isomerase (TIM): AB284_04760.
(2) D-Glyceraldehyde 3-phosphate <=> 3-Phospho-D-glyceroyl phosphate. D-Glyceraldehyde 3-phosphate + Orthophosphate + NAD+ <=> 3-Phospho-D-glyceroyl phosphate + NADH + H+ (R01061, EC 1.2.1.12). Catalysed by glyceraldehyde 3-phosphate dehydrogenase (phosphorylating): AB284_12525, AB284_16130.
(3) 3-Phospho-D-glyceroyl phosphate <=> 3-Phospho-D-glycerate. ATP + 3-Phospho-D-glycerate <=> ADP + 3-Phospho-D-glyceroyl phosphate (R01512, EC 2.7.2.3). Catalysed by phosphoglycerate kinase: AB284_07180.
(4) 3-Phospho-D-glycerate <=> 2-Phospho-D-glycerate. 2-Phospho-D-glycerate <=> 3-Phospho-D-glycerate (R01518, EC 5.4.2.11, 5.4.2.12). Catalysed by 2,3-bisphosphoglycerate-dependent phosphoglycerate mutase: gpmA (AB284_18465); 2,3-bisphosphoglycerate-independent phosphoglycerate mutase: AB284_01335; 2,3-bisphosphoglycerate-dependent phosphoglycerate mutase: AB284_21705.
(5) 2-Phospho-D-glycerate <=> Phosphoenolpyruvate. 2-Phospho-D-glycerate <=> Phosphoenolpyruvate + H2O (R00658, EC 4.2.1.11). Catalysed by enolase 1/2/3: eno (AB284_07855).
(6) Phosphoenolpyruvate => Pyruvate. ATP + Pyruvate <=> ADP + Phosphoenolpyruvate (R00200, EC 2.7.1.40). Catalysed by pyruvate kinase: AB284_12170, AB284_15635.

[Ornithine biosynthesis, glutamate => ornithine (module M00028, complete in this genome)]
(1) L-Glutamate => N-Acetyl-L-glutamate. Acetyl-CoA + L-Glutamate <=> CoA + N-Acetyl-L-glutamate (R00259, EC 2.3.1.1). Catalysed by amino-acid N-acetyltransferase: AB284_07695.
(2) N-Acetyl-L-glutamate => N-Acetyl-L-glutamate 5-phosphate. ATP + N-Acetyl-L-glutamate <=> ADP + N-Acetyl-L-glutamate 5-phosphate (R02649, EC 2.7.2.8). Catalysed by acetylglutamate kinase: AB284_04895.
(3) N-Acetyl-L-glutamate 5-phosphate => N-Acetyl-L-glutamate 5-semialdehyde. N-Acetyl-L-glutamate 5-semialdehyde + Orthophosphate + NADP+ <=> N-Acetyl-L-glutamate 5-phosphate + NADPH + H+ (R03443, EC 1.2.1.38). Catalysed by N-acetyl-gamma-glutamyl-phosphate reductase: AB284_04890.
(4) N-Acetyl-L-glutamate 5-semialdehyde => N-Acetylornithine. N-Acetylornithine + 2-Oxoglutarate <=> N-Acetyl-L-glutamate 5-semialdehyde + L-Glutamate (R02283, EC 2.6.1.11). Catalysed by acetylornithine/N-succinyldiaminopimelate aminotransferase: argD.
(5) N-Acetylornithine => L-Ornithine. N-Acetylornithine + H2O <=> Acetate + L-Ornithine (R00669, EC 3.5.1.16). Catalysed by acetylornithine deacetylase: AB284_04885.

[Pentose phosphate pathway, non-oxidative phase, fructose-6P => ribose-5P (module M00007, complete in this genome)]
(1) D-Fructose 6-phosphate + D-Glyceraldehyde 3-phosphate <=> D-Erythrose 4-phosphate + D-Xylulose 5-phosphate (R01067, EC 2.2.1.1). Catalysed by transketolase: AB284_07170, AB284_09535, AB284_10010, AB284_10015.
(2) D-Erythrose 4-phosphate + D-Fructose 6-phosphate <=> Sedoheptulose 7-phosphate + D-Glyceraldehyde 3-phosphate. Sedoheptulose 7-phosphate + D-Glyceraldehyde 3-phosphate <=> D-Erythrose 4-phosphate + D-Fructose 6-phosphate (R08575, EC 2.2.1.2). Catalysed by transaldolase: AB284_09540, AB284_21650.
(3) Sedoheptulose 7-phosphate + D-Glyceraldehyde 3-phosphate <=> D-Ribose 5-phosphate + D-Xylulose 5-phosphate (R01641, EC 2.2.1.1). Catalysed by transketolase: AB284_07170, AB284_09535, AB284_10010, AB284_10015.
(4) D-Xylulose 5-phosphate <=> D-Ribulose 5-phosphate. D-Ribulose 5-phosphate <=> D-Xylulose 5-phosphate (R01529, EC 5.1.3.1). Catalysed by ribulose-phosphate 3-epimerase: AB284_03930.
(5) D-Ribulose 5-phosphate <=> D-Ribose 5-phosphate. D-Ribose 5-phosphate <=> D-Ribulose 5-phosphate (R01056, EC 5.3.1.6). Catalysed by ribose 5-phosphate isomerase A: AB284_07215; ribose 5-phosphate isomerase B: AB284_23335.

[Serine biosynthesis, glycerate-3P => serine (module M00020, complete in this genome)]
(1) 3-Phospho-D-glycerate <=> 3-Phosphonooxypyruvate. 3-Phospho-D-glycerate + NAD+ <=> 3-Phosphonooxypyruvate + NADH + H+ (R01513, EC 1.1.1.95). Catalysed by D-3-phosphoglycerate dehydrogenase / 2-oxoglutarate reductase: AB284_07220.
(2) 3-Phosphonooxypyruvate <=> O-Phospho-L-serine. O-Phospho-L-serine + 2-Oxoglutarate <=> 3-Phosphonooxypyruvate + L-Glutamate (R04173, EC 2.6.1.52). Catalysed by phosphoserine aminotransferase: AB284_17495.
(3) O-Phospho-L-serine => L-Serine. O-Phospho-L-serine + H2O <=> L-Serine + Orthophosphate (R00582, EC 3.1.3.3). Catalysed by phosphoserine phosphatase: serB (AB284_21750).

[Phenylalanine biosynthesis, chorismate => phenylpyruvate => phenylalanine (module M00024, complete in this genome)]
(1) Chorismate <=> Prephenate (R01715, EC 5.4.99.5). Catalysed by chorismate mutase / prephenate dehydratase: pheA (AB284_08700); chorismate mutase / prephenate dehydrogenase: tyrA (AB284_08690).
(2) Prephenate => Phenylpyruvate. Prephenate <=> Phenylpyruvate + H2O + CO2 (R01373, EC 4.2.1.51). Catalysed by chorismate mutase / prephenate dehydratase: pheA.
(3) Phenylpyruvate => L-Phenylalanine. L-Phenylalanine + 2-Oxoglutarate <=> Phenylpyruvate + L-Glutamate (R00694, EC 2.6.1.1, 2.6.1.57, 2.6.1.9). Catalysed by aspartate aminotransferase: AB284_17395; histidinol-phosphate aminotransferase: AB284_11070; aromatic-amino-acid transaminase: AB284_23530.

[Tyrosine biosynthesis, chorismate => HPP => tyrosine (module M00025, complete in this genome)]
(1) Chorismate => Prephenate. Reaction R01715 (pheA, tyrA), as in step 1 of module M00024.
(2) Prephenate => 3-(4-Hydroxyphenyl)pyruvate. Prephenate + NAD+ <=> 3-(4-Hydroxyphenyl)pyruvate + CO2 + NADH + H+ (R01728, EC 1.3.1.12). Catalysed by chorismate mutase / prephenate dehydrogenase: tyrA.
(3) 3-(4-Hydroxyphenyl)pyruvate => L-Tyrosine. L-Tyrosine + 2-Oxoglutarate <=> 3-(4-Hydroxyphenyl)pyruvate + L-Glutamate (R00734, EC 2.6.1.1, 2.6.1.57, 2.6.1.9). Catalysed by aspartate aminotransferase: AB284_17395; histidinol-phosphate aminotransferase: AB284_11070; aromatic-amino-acid transaminase: AB284_23530.

[Citrate cycle, first carbon oxidation, oxaloacetate => 2-oxoglutarate (module M00010, complete in this genome)]
(1) Oxaloacetate + Acetyl-CoA => Citrate. Citrate + CoA <=> Acetyl-CoA + H2O + Oxaloacetate (R00351, EC 2.3.3.1). Catalysed by citrate synthase: gltA (AB284_18630).
(2) Citrate => Isocitrate. Citrate <=> cis-Aconitate + H2O (R01325, EC 4.2.1.3). Catalysed by aconitate hydratase: AB284_13170; aconitate hydratase 2 / 2-methylisocitrate dehydratase: AB284_21150. Then: Isocitrate <=> cis-Aconitate + H2O (R01900, EC 4.2.1.3). Catalysed by aconitate hydratase: AB284_13170; aconitate hydratase 2 / 2-methylisocitrate dehydratase: AB284_21150. Alternatively: Citrate <=> Isocitrate (R01324, EC 4.2.1.3). Catalysed by aconitate hydratase: AB284_13170; aconitate hydratase 2 / 2-methylisocitrate dehydratase: AB284_21150.
(3) Isocitrate => 2-Oxoglutarate. Isocitrate + NADP+ <=> Oxalosuccinate + NADPH + H+ (R01899, EC 1.1.1.42). Catalysed by isocitrate dehydrogenase: AB284_16500. Then: Oxalosuccinate <=> 2-Oxoglutarate + CO2 (R00268, EC 1.1.1.42). Catalysed by isocitrate dehydrogenase: AB284_16500. Alternatively: Isocitrate + NADP+ <=> 2-Oxoglutarate + CO2 + NADPH + H+ (R00267, EC 1.1.1.42). Catalysed by isocitrate dehydrogenase: AB284_16500.

[Proline biosynthesis, glutamate => proline (module M00015, complete in this genome)]
(1) L-Glutamate => L-Glutamyl 5-phosphate. ATP + L-Glutamate <=> ADP + L-Glutamyl 5-phosphate (R00239, EC 2.7.2.11). Catalysed by glutamate 5-kinase: AB284_20520.
(2) L-Glutamyl 5-phosphate => L-Glutamate 5-semialdehyde. L-Glutamate 5-semialdehyde + Orthophosphate + NADP+ <=> L-Glutamyl 5-phosphate + NADPH + H+ (R03313, EC 1.2.1.41). Catalysed by glutamate-5-semialdehyde dehydrogenase: AB284_20515.
(3) L-Glutamate 5-semialdehyde => (S)-1-Pyrroline-5-carboxylate. L-Glutamate 5-semialdehyde <=> (S)-1-Pyrroline-5-carboxylate + H2O (R03314). Non-enzymatic.
(4) (S)-1-Pyrroline-5-carboxylate => L-Proline. L-Proline + NADP+ <=> (S)-1-Pyrroline-5-carboxylate + NADPH + H+ (R01251, EC 1.5.1.2). Catalysed by pyrroline-5-carboxylate reductase: AB284_20295.

[Arginine biosynthesis, ornithine => arginine (module M00844, complete in this genome)]
(1) Carbamoyl phosphate + L-Ornithine => L-Citrulline. Carbamoyl phosphate + L-Ornithine <=> Orthophosphate + L-Citrulline (R01398, EC 2.1.3.3). Catalysed by ornithine carbamoyltransferase: AB284_22460, AB284_22515.
(2) L-Citrulline + L-Aspartate => N-(L-Arginino)succinate. ATP + L-Citrulline + L-Aspartate <=> AMP + Diphosphate + N-(L-Arginino)succinate (R01954, EC 6.3.4.5). Catalysed by argininosuccinate synthase: AB284_05475.
(3) N-(L-Arginino)succinate => L-Arginine + Fumarate. N-(L-Arginino)succinate <=> Fumarate + L-Arginine (R01086, EC 4.3.2.1). Catalysed by argininosuccinate lyase: AB284_04900.

[Cysteine biosynthesis, serine => cysteine (module M00021, complete in this genome)]
(1) L-Serine => O-Acetyl-L-serine. L-Serine + Acetyl-CoA <=> O-Acetyl-L-serine + CoA (R00586, EC 2.3.1.30). Catalysed by serine O-acetyltransferase: cysE (AB284_01310).
(2) O-Acetyl-L-serine + Hydrogen sulfide => L-Cysteine. O-Acetyl-L-serine + Hydrogen sulfide <=> L-Cysteine + Acetate (R00897, EC 2.5.1.47). Catalysed by cysteine synthase: AB284_09625, AB284_19920.

[Cysteine biosynthesis, homocysteine + serine => cysteine (module M00338, complete in this genome)]
(1) L-Serine + L-Homocysteine => L-Cystathionine. L-Serine + L-Homocysteine <=> L-Cystathionine + H2O (R01290, EC 4.2.1.22). Catalysed by cystathionine beta-synthase: AB284_15625.
(2) L-Cystathionine => L-Cysteine. L-Cystathionine + H2O <=> L-Cysteine + Ammonia + 2-Oxobutanoate (R01001, EC 4.4.1.1). Catalysed by cystathionine gamma-lyase: AB284_15630.

[Cysteine biosynthesis, methionine => cysteine (module M00609, partly present)]
(1) L-Methionine => S-Adenosyl-L-methionine. Orthophosphate + Diphosphate + S-Adenosyl-L-methionine <=> ATP + L-Methionine + H2O (R00177, EC 2.5.1.6). Catalysed by S-adenosylmethionine synthetase: AB284_07065.
(2) S-Adenosyl-L-methionine => S-Adenosyl-L-homocysteine. Reaction R10404. No gene is listed for this step.
(3) S-Adenosyl-L-homocysteine => S-Ribosyl-L-homocysteine. S-Adenosyl-L-homocysteine + H2O <=> S-Ribosyl-L-homocysteine + Adenine (R00194, EC 3.2.2.9). Catalysed by adenosylhomocysteine nucleosidase: AB284_20930.
(4) S-Ribosyl-L-homocysteine => L-Homocysteine. S-Ribosyl-L-homocysteine <=> (S)-4,5-Dihydroxypentane-2,3-dione + L-Homocysteine (R01291, EC 4.4.1.21). Catalysed by S-ribosylhomocysteine lyase: AB284_08275.
(5) L-Homocysteine => L-Cystathionine. Reaction R10305. No gene is listed for this step.
(6) L-Cystathionine => L-Cysteine. Reaction R01001 (AB284_15630), as in step 2 of module M00338.

[Isoleucine biosynthesis, pyruvate => 2-oxobutanoate (module M00535, partly present)]
(1) Pyruvate => (R)-2-Methylmalate. Reaction R07399. No gene is listed for this step.
(2) (R)-2-Methylmalate => 2-Methylmaleate. (R)-2-Methylmalate <=> 2-Methylmaleate + H2O (R03896, EC 4.2.1.35). Catalysed by 3-isopropylmalate/(R)-2-methylmalate dehydratase large subunit: AB284_21380; 3-isopropylmalate/(R)-2-methylmalate dehydratase small subunit: leuD (AB284_21385).
(3) 2-Methylmaleate => D-erythro-3-Methylmalate. 2-Methylmaleate + H2O <=> D-erythro-3-Methylmalate (R03898, EC 4.2.1.35). Catalysed by 3-isopropylmalate/(R)-2-methylmalate dehydratase large subunit: AB284_21380; 3-isopropylmalate/(R)-2-methylmalate dehydratase small subunit: leuD.
(4) D-erythro-3-Methylmalate => 2-Oxobutanoate. 2-Oxobutanoate + CO2 + NADH + H+ <=> D-erythro-3-Methylmalate + NAD+ (R00994, EC 1.1.1.85). Catalysed by 3-isopropylmalate dehydrogenase: AB284_21375.

[Formaldehyde assimilation, ribulose monophosphate pathway (module M00345, partly present)]
(1) D-Ribulose 5-phosphate + Formaldehyde <=> D-arabino-Hex-3-ulose 6-phosphate. Reaction R05338. No gene is listed for this step.
(2) D-arabino-Hex-3-ulose 6-phosphate <=> D-Fructose 6-phosphate. Reaction R05339. No gene is listed for this step.
(3) D-Fructose 6-phosphate <=> D-Fructose 1,6-bisphosphate. ATP + D-Fructose 6-phosphate <=> ADP + D-Fructose 1,6-bisphosphate (R00756, EC 2.7.1.11). Catalysed by 6-phosphofructokinase 1: AB284_04740; 6-phosphofructokinase 2: AB284_15900.
(4) D-Fructose 1,6-bisphosphate <=> D-Glyceraldehyde 3-phosphate. D-Fructose 1,6-bisphosphate <=> Glycerone phosphate + D-Glyceraldehyde 3-phosphate (R01068, EC 4.1.2.13). Catalysed by fructose-bisphosphate aldolase, class II: AB284_07185, AB284_23395; fructose-bisphosphate aldolase, class I: AB284_10710.

[Further reactions]
  N-Acetyl-L-citrulline => L-Citrulline. N-Acetyl-L-citrulline + H2O <=> Acetate + L-Citrulline (R09107, EC 3.5.1.16). Catalysed by acetylornithine deacetylase: AB284_04885.
  L-Threonine => 2-Oxobutanoate. L-Threonine <=> 2-Oxobutanoate + Ammonia (R00996, EC 4.3.1.19). Catalysed by threonine dehydratase: AB284_02780, AB284_05695.
  O-Phospho-L-homoserine => L-Threonine. O-Phospho-L-homoserine + H2O <=> L-Threonine + Orthophosphate (R01466, EC 4.2.3.1). Catalysed by threonine synthase: AB284_21670.
  Prephenate => L-Arogenate. Oxaloacetate + L-Arogenate <=> L-Aspartate + Prephenate (R01731, EC 2.6.1.57). Catalysed by aromatic-amino-acid transaminase: AB284_23530.
  L-Arogenate => L-Phenylalanine. L-Arogenate <=> L-Phenylalanine + H2O + CO2 (R00691, EC 4.2.1.51). Catalysed by chorismate mutase / prephenate dehydratase: pheA.
  D-Ribose 5-phosphate => 5-Phospho-alpha-D-ribose 1-diphosphate. ATP + D-Ribose 5-phosphate <=> AMP + 5-Phospho-alpha-D-ribose 1-diphosphate (R01049, EC 2.7.6.1). Catalysed by ribose-phosphate pyrophosphokinase: AB284_12705.
  L-Aspartate 4-semialdehyde => L-2,4-Diaminobutanoate. L-Glutamate + L-Aspartate 4-semialdehyde <=> 2-Oxoglutarate + L-2,4-Diaminobutanoate (R06977, EC 2.6.1.76). Catalysed by diaminobutyrate-2-oxoglutarate transaminase: AB284_10665.
  3-Methyl-2-oxobutanoic acid => alpha-Isopropylmalate. alpha-Isopropylmalate + CoA <=> Acetyl-CoA + 3-Methyl-2-oxobutanoic acid + H2O (R01213, EC 2.3.3.13). Catalysed by 2-isopropylmalate synthase: AB284_08285, AB284_21370.
  alpha-Isopropylmalate => (2R,3S)-3-Isopropylmalate. (2R,3S)-3-Isopropylmalate <=> alpha-Isopropylmalate (R10170, EC 4.2.1.33). Catalysed by 3-isopropylmalate/(R)-2-methylmalate dehydratase large subunit: AB284_21380; 3-isopropylmalate/(R)-2-methylmalate dehydratase small subunit: leuD.
  (2R,3S)-3-Isopropylmalate => 4-Methyl-2-oxopentanoate. (2R,3S)-3-Isopropylmalate + NAD+ <=> 4-Methyl-2-oxopentanoate + CO2 + NADH + H+ (R10052, EC 1.1.1.85). Catalysed by 3-isopropylmalate dehydrogenase: AB284_21375.
  L-Aspartate <=> Oxaloacetate. L-Aspartate + 2-Oxoglutarate <=> Oxaloacetate + L-Glutamate (R00355, EC 2.6.1.1). Catalysed by aspartate aminotransferase: AB284_17395.
  L-Aspartate => L-Asparagine. ATP + L-Aspartate + Ammonia <=> AMP + Diphosphate + L-Asparagine (R00483, EC 6.3.1.1). Catalysed by aspartate--ammonia ligase: AB284_02650.
  L-Aspartate => L-Asparagine. ATP + L-Aspartate + L-Glutamine + H2O <=> AMP + Diphosphate + L-Asparagine + L-Glutamate (R00578, EC 6.3.5.4). Catalysed by asparagine synthase (glutamine-hydrolysing): asnB (AB284_18780).
  L-Glutamate => L-Glutamine. ATP + L-Glutamate + Ammonia <=> ADP + Orthophosphate + L-Glutamine (R00253, EC 6.3.1.2). Catalysed by glutamine synthetase: glnA (AB284_04460).
  L-Glutamine => L-Glutamate. 2 L-Glutamate + NADP+ <=> L-Glutamine + 2-Oxoglutarate + NADPH + H+ (R00114, EC 1.4.1.13). Catalysed by glutamate synthase (NADPH) large chain: gltB (AB284_05230); glutamate synthase (NADPH) small chain: AB284_05225.
  L-Threonine <=> Glycine. L-Threonine <=> Glycine + Acetaldehyde (R00751, EC 4.1.2.48). Catalysed by threonine aldolase: AB284_17665.
  Glycine <=> L-Serine. 5,10-Methylenetetrahydrofolate + Glycine + H2O <=> Tetrahydrofolate + L-Serine (R00945, EC 2.1.2.1). Catalysed by glycine hydroxymethyltransferase: AB284_09065.
  L-Serine => Pyruvate. L-Serine <=> Pyruvate + Ammonia (R00220, EC 4.3.1.17, 4.3.1.19). Catalysed by L-serine dehydratase: AB284_07765, AB284_12375; threonine dehydratase: AB284_02780, AB284_05695.
  2-Oxoglutarate <=> L-Glutamate. L-Alanine + 2-Oxoglutarate <=> Pyruvate + L-Glutamate (R00258, EC 2.6.1.2). Catalysed by alanine-synthesizing transaminase: AB284_10055.
  (S)-1-Pyrroline-5-carboxylate => L-Proline. L-Proline + NAD+ <=> (S)-1-Pyrroline-5-carboxylate + NADH + H+ (R01248, EC 1.5.1.2). Catalysed by pyrroline-5-carboxylate reductase: AB284_20295.
  O-Phospho-L-serine => L-Cysteine. O-Phospho-L-serine + Hydrogen sulfide <=> L-Cysteine + Orthophosphate (R07274, EC 2.5.1.47). Catalysed by cysteine synthase: AB284_09625, AB284_19920.
  O-Acetyl-L-serine => S-Sulfo-L-cysteine. O-Acetyl-L-serine + Thiosulfate <=> S-Sulfo-L-cysteine + Acetate (R03132, EC 2.5.1.144). Catalysed by S-sulfo-L-cysteine synthase (O-acetyl-L-serine-dependent): cysM (AB284_09600).
  L-Histidinol => L-Histidine. L-Histidinol + 2 NAD+ + H2O <=> L-Histidine + 2 NADH + 2 H+ (R01158, EC 1.1.1.23). Catalysed by histidinol dehydrogenase: hisD.
  L-Leucine <=> 4-Methyl-2-oxopentanoate. L-Leucine + 2-Oxoglutarate <=> 4-Methyl-2-oxopentanoate + L-Glutamate (R01090, EC 2.6.1.42). Catalysed by branched-chain amino acid aminotransferase: AB284_02770.

[Modules complete in this genome]
  Valine/isoleucine biosynthesis, pyruvate => valine / 2-oxobutanoate => isoleucine (M00019)
  Serine biosynthesis, glycerate-3P => serine (M00020)
  Cysteine biosynthesis, serine => cysteine (M00021)
  Shikimate pathway, phosphoenolpyruvate + erythrose-4P => chorismate (M00022)
  Tryptophan biosynthesis, chorismate => tryptophan (M00023)
  Phenylalanine biosynthesis, chorismate => phenylpyruvate => phenylalanine (M00024)
  Tyrosine biosynthesis, chorismate => HPP => tyrosine (M00025)
  Histidine biosynthesis, PRPP => histidine (M00026)
  Ornithine biosynthesis, glutamate => ornithine (M00028)
  Cysteine biosynthesis, homocysteine + serine => cysteine (M00338)
  Citrate cycle, first carbon oxidation, oxaloacetate => 2-oxoglutarate (M00010)
  Glycolysis, core module involving three-carbon compounds (M00002)
  PRPP biosynthesis, ribose-5P => PRPP (M00005)
  Pentose phosphate pathway, non-oxidative phase, fructose-6P => ribose-5P (M00007)
  Proline biosynthesis, glutamate => proline (M00015)
  Lysine biosynthesis, succinyl-DAP pathway, aspartate => lysine (M00016)
  Methionine biosynthesis, aspartate => homoserine => methionine (M00017)
  Threonine biosynthesis, aspartate => homoserine => threonine (M00018)
  Isoleucine biosynthesis, threonine => 2-oxobutanoate => isoleucine (M00570)
  Leucine biosynthesis, 2-oxoisovalerate => 2-oxoisocaproate (M00432)
  Arginine biosynthesis, ornithine => arginine (M00844)
